Path2Models BMID000000141107: Pantothenate and CoA biosynthesis
Organism: Lactobacillus johnsonii (strain FI9785)
13 reactions and 12 genes.
The model assigns no subsystems; reactions are grouped by the KEGG pathway of their KEGG reaction, so a group may be only a fragment of its pathway. Arrows are two-way because the pipeline did not curate directions.

1. pyruvate:pyruvate acetaldehydetransferase (decarboxylating), EC 2.2.1.6, 4.1.3.18
   H(+) + 2 pyruvate <=> CO(2) + 2-acetyllactate  (intracellular)
   Genes: FI9785_1083 or MetaCyc_GJ95_1018_MONOMER

2. N-[(R)-4'-Phosphopantothenoyl]-L-cysteine carboxy-lyase, EC 4.1.1.36
   H(+) + N-[(R)-4-phosphonatopantothenoyl]-L-cysteinate <=> CO(2) + D-pantetheine 4'-phosphate  (intracellular)
   Genes: FI9785_1306 or MetaCyc_GJ95_1238_MONOMER

3. ATP:pantothenate 4'-phosphotransferase, EC 2.7.1.33, 2.7.1.34
   H(+) + D-pantetheine 4'-phosphate + ADP <=> pantetheine + ATP  (intracellular)
   Genes: FI9785_1608

4. ATP:pantetheine-4'-phosphate adenylyltransferase, EC 2.7.7.3
   H(+) + ATP + D-pantetheine 4'-phosphate <=> diphosphate(3-) + 3'-dephospho-CoA(2-)  (intracellular)
   Genes: FI9785_1206 or MetaCyc_GJ95_1136_MONOMER

5. ATP:dephospho-CoA 3'-phosphotransferase, EC 2.7.1.24
   H(+) + CoA + ADP <=> ATP + 3'-dephospho-CoA(2-)  (intracellular)
   Genes: FI9785_1444 or MetaCyc_GJ95_1376_MONOMER

6. Dephospho-CoA nucleotidohydrolase, EC 3.6.1.9
   H2O + 3'-dephospho-CoA(2-) <=> 2 H(+) + AMP + D-pantetheine 4'-phosphate  (intracellular)
   Genes: FI9785_1206

7. [Acyl-carrier-protein] 4'-pantetheine-phosphohydrolase, EC 3.1.4.14
   H2O + holo-[acyl-carrier protein] <=> apo-[acyl-carrier protein] + D-pantetheine 4'-phosphate  (intracellular)

8. CoA:apo-[acyl-carrier-protein] pantetheinephosphotransferase, EC 2.7.8.-, 2.7.8.7
   CoA + apo-[acyl-carrier protein] <=> adenosine 3',5'-bisphosphate + holo-[acyl-carrier protein]  (intracellular)
   Genes: FI9785_334 or MetaCyc_GJ95_271_MONOMER

9. (R)-4'-Phosphopantothenate:L-cysteine ligase, EC 6.3.2.5
   H(+) + diphosphate(3-) + AMP + N-[(R)-4-phosphonatopantothenoyl]-L-cysteinate <=> ATP + (R)-4'-phosphopantothenate + L-cysteine zwitterion  (intracellular)
   Genes: FI9785_1306

10. (R)-4'-Phosphopantothenate:L-cysteine ligase, EC 6.3.2.5
   (R)-4'-phosphopantothenate + L-cysteine zwitterion + CTP(3-) <=> H(+) + diphosphate(3-) + CMP + N-[(R)-4-phosphonatopantothenoyl]-L-cysteinate  (intracellular)
   Genes: FI9785_1306 or MetaCyc_GJ95_1238_MONOMER

11. ATP:pantothenate 4'-phosphotransferase, EC 2.7.1.33
   H(+) + N-[(R)-4-phosphonatopantothenoyl]-L-cysteinate + ADP <=> ATP + N-[(R)-pantothenoyl]-L-cysteinate  (intracellular)
   Genes: FI9785_1608

12. ATP:pantothenate 4'-phosphotransferase, EC 2.7.1.33
   H(+) + (R)-4'-phosphopantothenate + ADP <=> ATP + (R)-pantothenate  (intracellular)
   Genes: FI9785_1608 or MetaCyc_GJ95_1574_MONOMER

13. L-Valine:2-oxoglutarate aminotransferase, EC 2.6.1.42, 2.6.1.6
   3-methyl-2-oxobutanoate + L-glutamate <=> L-valine zwitterion + 2-oxoglutarate  (intracellular)